Vitamin A metabolism in Klebsiella pneumoniae VAKPC297
Subsystem of AGORA2 Klebsiella pneumoniae VAKPC297, a genome-scale metabolic model of Klebsiella pneumoniae VAKPC297, version 2.01. It holds 6 reactions and 21 genes.
Reactions are grouped by the subsystem they have in other AGORA2 strains.

- Nicotinamide adenine dinucleotide + All-trans-Retinol ⇌ proton + Nicotinamide adenine dinucleotide - reduced + All-trans-Retinal in the cytoplasm. Retinol Dehydrogenase (All-Trans) (EC 1.1.1.1, 1.1.1.105), encoded by HK45_RS05535 or WP_002901258.1 or HK45_RS03680 or HK45_RS0127465 or WP_004151585.1 or HK45_RS07760 or HK45_RS10125 or WP_002886990.1 or WP_002901714.1 or WP_002904422.1 or WP_004151164.1 or WP_004151427.1 or HK45_RS22025 or HK45_RS23805 or WP_020314595.1.
- Water + Nicotinamide adenine dinucleotide + All-trans-Retinal → 2 proton + Nicotinamide adenine dinucleotide - reduced + all-trans-retinoate in the cytoplasm. Retinal Dehydrogenase (EC 1.2.1.36), encoded by WP_004151587.1 or HK45_RS02600.
- All-trans-Retinol ⇌ 11-cis-retinol in the cytoplasm. Retinol Isomerase (11-Cis) (EC 5.2.1.7), encoded by WP_002922909.1.
- Palmitoyl-CoA (n-C16:0CoA) + 11-cis-retinol ⇌ 11-Cis-Retinyl-Palmitate + Coenzyme A in the cytoplasm. Long-Chain-Alcohol O-Fatty-Acyltransferase (EC 2.3.1.75, 2.3.1.76, 2.3.1.135), encoded by WP_002913722.1 or HK45_RS26840 or WP_002913196.1.
- Acyl coenzyme A + All-trans-Retinol ⇌ Retinyl Ester + Coenzyme A + proton in the cytoplasm. Acyl-CoA:retinol O-acyltransferase, encoded by HK45_RS26840 or WP_002913196.1 or WP_002913722.1.
- 9-cis-Retinal + Water + Nicotinamide adenine dinucleotide ⇌ 9-cis-retinoate + 2 proton + Nicotinamide adenine dinucleotide - reduced in the cytoplasm. retinal:NAD+ oxidoreductase, encoded by WP_004151587.1 or HK45_RS02600.

Genes: WP_002913722.1, HK45_RS26840, WP_002913196.1, WP_004151587.1, HK45_RS02600, HK45_RS05535, WP_002901258.1, HK45_RS03680, HK45_RS0127465, WP_004151585.1, HK45_RS07760, HK45_RS10125, WP_002886990.1, WP_002901714.1, WP_002904422.1, WP_004151164.1, WP_004151427.1, HK45_RS22025, HK45_RS23805, WP_020314595.1, WP_002922909.1